De Novo Triacylglycerol Biosynthesis TG(18:0/20:1(11Z)/18:3(9Z,12Z,15Z)) (SMP0133167)

Organism: Mus musculus
Category: Metabolite Pathway / Metabolic

Reactions among these elements
1. Dihydroxyacetone phosphate + NADH => Glycerol 3-phosphate + NAD; catalysed by Glycerol-3-phosphate dehydrogenase [NAD(+)], cytoplasmic (Gpd1)
2. Stearoyl-CoA + Glycerol 3-phosphate => Coenzyme A + LysoPA(18:0/0:0); catalysed by Glycerol-3-phosphate acyltransferase (Gpam), glycerol-3-phosphate acyltransferase
3. LysoPA(18:0/0:0) + Gondoyl-CoA => Coenzyme A + PA(18:0/20:1(11Z)); catalysed by 1-Acyl-sn-glycerol-3-phosphate acyltransferase (Agpat2)
4. PA(18:0/20:1(11Z)) + Water => DG(18:0/20:1(11Z)/0:0) + Phosphate; catalysed by Phosphatidate phosphatase (Lpin1)
5. DG(18:0/20:1(11Z)/0:0) + α-Linolenoyl-CoA => TG(18:0/20:1(11Z)/18:3(9Z,12Z,15Z)) + Coenzyme A; catalysed by Diacylglycerol O-acyltransferase

Proteins
Glycerol-3-phosphate dehydrogenase [NAD(+)], cytoplasmic (Gpd1, P13707)

Metabolites
Coenzyme A; DG(18:0/20:1(11Z)/0:0); Dihydroxyacetone phosphate; Glycerol 3-phosphate; Gondoyl-CoA; Hydrogen Ion; LysoPA(18:0/0:0); NAD; NADH; PA(18:0/20:1(11Z)); Phosphate; Stearoyl-CoA; TG(18:0/20:1(11Z)/18:3(9Z,12Z,15Z)); Water; α-Linolenoyl-CoA

Summary
A triglyceride (TG, triacylglycerol, TAG, or triacylglyceride) is an ester derived from glycerol and three fatty acids. Triglycerides are the main constituents of body fat in humans and other animals, as well as vegetable fat. They are also present in the blood to enable the bidirectional transference of adipose fat and blood glucose from the liver, and are a major component of human skin oils. (Wikipedia) De novo biosynthesis of triglycerides is also known as the phosphatidic acid pathway, and it is mainly associated with the liver and adipose tissue. All membrane-localized enzymes are coloured dark green in the image. First, dihydroxyacetone phosphate (or glycerone phosphate) from glycolysis is used by the cytosolic enzyme glycerol-3-phosphate dehydrogenase [NAD(+)] to synthesize sn-glycerol 3-phosphate. Second, the mitochondrial outer membrane enzyme glycerol-3-phosphate acyltransferase esterifies an acyl-group to the sn-1 position of sn-glycerol 3-phosphate to form 1-acyl-sn-glycerol 3-phosphate (lysophosphatidic acid or LPA). The next three steps are localized to the endoplasmic reticulum membrane. The enzyme 1-acyl-sn-glycerol-3-phosphate acyltransferase converts LPA into phosphatidic acid (1,2-diacyl-sn-glycerol 3-phosphate) by esterifying an acyl-group to the sn-2 position of the glycerol backbone. Next, magnesium-dependent phosphatidate phosphatase catalyzes the conversion of phosphatidic acid into diacylglycerol. Last, the enzyme diacylglycerol O-acyltransferase synthesizes triacylglycerol from diacylglycerol and a fatty acyl-CoA.

References
PMID 3027100, PMID 3755721, PMID 3015943, PMID 1721057, PMID 16682971, PMID 16141072, PMID 9299423, PMID 14656967, PMID 15367102, PMID 11792863, PMID 11138012, PMID 9789033